# Metabolic pathways - Pseudoxanthomonas mexicana (part 4 of 8)
KEGG pathway pmex01100
Organism: Pseudoxanthomonas mexicana (Prokaryotes > Bacteria > other Gammaproteobacteria > Pseudoxanthomonas)
Genes are placed on KEGG's reference pathway by orthology. The organism may not use every step.

## Assimilatory sulfate reduction, sulfate => H2S (module M00176, complete in this genome)
3. 3'-Phosphoadenylyl sulfate <=> Sulfite. Thioredoxin + 3'-Phosphoadenylyl sulfate <=> Thioredoxin disulfide + Sulfite + Adenosine 3',5'-bisphosphate (R02021, EC 1.8.4.8). Catalysed by phosphoadenosine phosphosulfate reductase: H4W19_09650.
4. Sulfite <=> Hydrogen sulfide. Hydrogen sulfide + 3 NADP+ + 3 H2O <=> Sulfite + 3 NADPH + 3 H+ (R00858, EC 1.8.1.2). Catalysed by sulfite reductase (NADPH) flavoprotein alpha-component: H4W19_08800, H4W19_09640; sulfite reductase (NADPH) hemoprotein beta-component: cysI (H4W19_09645).

## Glycine cleavage system (module M00621, complete in this genome)
1. Glycine + Lipoylprotein <=> [Protein]-S8-aminomethyldihydrolipoyllysine + CO2 (R03425, EC 1.4.4.2). Catalysed by glycine cleavage system P protein (glycine dehydrogenase): gcvP (H4W19_00825).
2. [Protein]-S8-aminomethyldihydrolipoyllysine + Tetrahydrofolate <=> Dihydrolipoylprotein + 5,10-Methylenetetrahydrofolate + Ammonia (R04125, EC 2.1.2.10). Catalysed by glycine cleavage system T protein (aminomethyltransferase): gcvT (H4W19_16910).
3. Dihydrolipoylprotein <=> Lipoylprotein. Dihydrolipoylprotein + NAD+ <=> Lipoylprotein + NADH + H+ (R03815, EC 1.8.1.4). Catalysed by dihydrolipoyl dehydrogenase: lpdA.
4. From the substrate of step 2: Glycine + Tetrahydrofolate <=> Ammonia + 5,10-Methylenetetrahydrofolate. Glycine + Tetrahydrofolate + NAD+ <=> 5,10-Methylenetetrahydrofolate + Ammonia + CO2 + NADH + H+ (R01221, EC 1.4.1.27). Catalysed by glycine cleavage system P protein (glycine dehydrogenase): gcvP; dihydrolipoyl dehydrogenase: lpdA; glycine cleavage system T protein (aminomethyltransferase): gcvT; glycine cleavage system H protein: gcvH (H4W19_16915).

## Leucine biosynthesis, 2-oxoisovalerate => 2-oxoisocaproate (module M00432, complete in this genome)
1. 3-Methyl-2-oxobutanoic acid + Acetyl-CoA <=> alpha-Isopropylmalate. alpha-Isopropylmalate + CoA <=> Acetyl-CoA + 3-Methyl-2-oxobutanoic acid + H2O (R01213, EC 2.3.3.13). Catalysed by 2-isopropylmalate synthase: H4W19_15700.
2. alpha-Isopropylmalate => (2R,3S)-3-Isopropylmalate. alpha-Isopropylmalate <=> 2-Isopropylmaleate + H2O (R03968, EC 4.2.1.33). Catalysed by 3-isopropylmalate/(R)-2-methylmalate dehydratase large subunit: leuC (H4W19_15695); 3-isopropylmalate/(R)-2-methylmalate dehydratase small subunit: leuD (H4W19_15690). Then: (2R,3S)-3-Isopropylmalate <=> 2-Isopropylmaleate + H2O (R04001, EC 4.2.1.33). Catalysed by 3-isopropylmalate/(R)-2-methylmalate dehydratase large subunit: leuC; 3-isopropylmalate/(R)-2-methylmalate dehydratase small subunit: leuD.
3. (2R,3S)-3-Isopropylmalate <=> 4-Methyl-2-oxopentanoate. (2R,3S)-3-Isopropylmalate + NAD+ <=> (2S)-2-Isopropyl-3-oxosuccinate + NADH + H+ (R04426, EC 1.1.1.85). Catalysed by 3-isopropylmalate dehydrogenase: leuB (H4W19_15685). Then: 4-Methyl-2-oxopentanoate + CO2 <=> (2S)-2-Isopropyl-3-oxosuccinate (R01652). Non-enzymatic.

## Fatty acid biosynthesis, initiation (module M00082, complete in this genome)
1. Acetyl-CoA <=> Malonyl-CoA. ATP + Acetyl-CoA + HCO3- <=> ADP + Orthophosphate + Malonyl-CoA (R00742, EC 6.4.1.2). Catalysed by acetyl-CoA carboxylase, biotin carboxylase subunit: accC (H4W19_10960); acetyl-CoA carboxylase carboxyl transferase subunit alpha: H4W19_07855; acetyl-CoA carboxylase carboxyl transferase subunit beta: H4W19_06800; acetyl-CoA carboxylase biotin carboxyl carrier protein: H4W19_10955.
2. Malonyl-CoA <=> Malonyl-[acyl-carrier protein]. Malonyl-CoA + Acyl-carrier protein <=> CoA + Malonyl-[acyl-carrier protein] (R01626, EC 2.3.1.39). Catalysed by [acyl-carrier-protein] S-malonyltransferase: fabD (H4W19_01755).
3. From the substrate of step 1: Acetyl-CoA <=> Acetyl-[acyl-carrier protein]. Reaction R01624. No gene is listed for this step.
4. Acetyl-[acyl-carrier protein] + Malonyl-[acyl-carrier protein] <=> Acetoacetyl-[acp]. Reaction R04355 (H4W19_04710, fabB, fabF, H4W19_04695), as in step 1 of module M00083.
* Alternative to steps 3-4: Acetyl-CoA + Malonyl-[acyl-carrier protein] <=> Acetoacetyl-[acp]. Acetyl-CoA + Malonyl-[acyl-carrier protein] <=> Acetoacetyl-[acp] + CoA + CO2 (R10707, EC 2.3.1.180). Catalysed by 3-oxoacyl-[acyl-carrier-protein] synthase III: H4W19_01750.

## dTDP-L-Rha biosynthesis, Glc-1P => dTDP-L-Rha (module M00793, complete in this genome)
1. D-Glucose 1-phosphate <=> dTDP-glucose. dTTP + D-Glucose 1-phosphate <=> Diphosphate + dTDP-glucose (R02328, EC 2.7.7.24). Catalysed by glucose-1-phosphate thymidylyltransferase: rfbA (H4W19_08600).
2. dTDP-glucose <=> dTDP-4-oxo-6-deoxy-D-glucose. dTDP-glucose <=> dTDP-4-oxo-6-deoxy-D-glucose + H2O (R06513, EC 4.2.1.46). Catalysed by dTDP-glucose 4,6-dehydratase: rfbB (H4W19_08605).
3. dTDP-4-oxo-6-deoxy-D-glucose <=> dTDP-4-dehydro-beta-L-rhamnose (R06514, EC 5.1.3.13). Catalysed by dTDP-4-dehydrorhamnose 3,5-epimerase: rfbC (H4W19_08595).
4. dTDP-4-dehydro-beta-L-rhamnose <=> dTDP-L-rhamnose. dTDP-L-rhamnose + NADP+ <=> dTDP-4-dehydro-beta-L-rhamnose + NADPH + H+ (R02777, EC 1.1.1.133). Catalysed by dTDP-4-dehydrorhamnose reductase: rfbD (H4W19_08590).

## Lipoic acid biosynthesis, plants and bacteria, octanoyl-ACP => dihydrolipoyl-E2/H (module M00881, complete in this genome)
1. Octanoyl-[acp] <=> [Lipoyl-carrier protein E2]-N6-octanoyl-L-lysine. Octanoyl-[acp] + Lipoyl-carrier protein E2 <=> [Lipoyl-carrier protein E2]-N6-octanoyl-L-lysine + Acyl-carrier protein (R12427, EC 2.3.1.181). Catalysed by lipoyl(octanoyl) transferase: lipB (H4W19_15595).
2. [Lipoyl-carrier protein E2]-N6-octanoyl-L-lysine <=> Enzyme N6-(dihydrolipoyl)lysine. [Lipoyl-carrier protein E2]-N6-octanoyl-L-lysine + [Fe-S] cluster scaffold protein carrying a [4Fe-4S]2+ cluster + 2 S-Adenosyl-L-methionine + 2 Reduced [2Fe-2S] ferredoxin + 8 H+ <=> Enzyme N6-(dihydrolipoyl)lysine + [Fe-S] cluster scaffold protein + 2 Hydrogen sulfide + 4 Fe2+ + 2 L-Methionine + 2 5'-Deoxyadenosine + 2 Oxidized [2Fe-2S] ferredoxin (R12423, EC 2.8.1.8). Catalysed by lipoyl synthase: lipA (H4W19_10885).
3. From the substrate of step 1: Octanoyl-[acp] <=> [Glycine cleavage system H]-N6-octanoyl-L-lysine. Octanoyl-[acp] + Glycine cleavage system H <=> [Glycine cleavage system H]-N6-octanoyl-L-lysine + Acyl-carrier protein (R12428, EC 2.3.1.181). Catalysed by lipoyl(octanoyl) transferase: lipB.
4. [Glycine cleavage system H]-N6-octanoyl-L-lysine <=> Dihydrolipoylprotein. [Glycine cleavage system H]-N6-octanoyl-L-lysine + [Fe-S] cluster scaffold protein carrying a [4Fe-4S]2+ cluster + 2 S-Adenosyl-L-methionine + 2 Reduced [2Fe-2S] ferredoxin + 8 H+ <=> Dihydrolipoylprotein + [Fe-S] cluster scaffold protein + 2 Hydrogen sulfide + 4 Fe2+ + 2 L-Methionine + 2 5'-Deoxyadenosine + 2 Oxidized [2Fe-2S] ferredoxin (R12424, EC 2.8.1.8). Catalysed by lipoyl synthase: lipA.

## UDP-MurNAc biosynthesis, anhMurNAc => UDP-MurNAc (module M00996, complete in this genome)
1. 1,6-Anhydro-N-acetyl-beta-muramate <=> N-Acetylmuramic acid 6-phosphate. ATP + 1,6-Anhydro-N-acetyl-beta-muramate + H2O <=> ADP + N-Acetylmuramic acid 6-phosphate (R12755, EC 2.7.1.170). Catalysed by anhydro-N-acetylmuramic acid kinase: H4W19_14995.
2. N-Acetylmuramic acid 6-phosphate <=> N-Acetylmuramate. N-Acetylmuramic acid 6-phosphate + H2O <=> N-Acetylmuramate + Orthophosphate (R11785, EC 3.1.3.105). Catalysed by N-acetyl-D-muramate 6-phosphate phosphatase: H4W19_02375.
3. N-Acetylmuramate <=> N-Acetylmuramic acid alpha-1-phosphate. N-Acetylmuramate + ATP <=> N-Acetylmuramic acid alpha-1-phosphate + ADP (R11024, EC 2.7.1.221). Catalysed by N-acetylmuramate 1-kinase: H4W19_08830.
4. N-Acetylmuramic acid alpha-1-phosphate <=> UDP-N-acetylmuramate. N-Acetylmuramic acid alpha-1-phosphate + UTP <=> UDP-N-acetylmuramate + Diphosphate (R11025, EC 2.7.7.99). Catalysed by N-acetyl-alpha-D-muramate 1-phosphate uridylyltransferase: H4W19_08835.

## Phenylalanine biosynthesis, chorismate => phenylpyruvate => phenylalanine (module M00024, complete in this genome)
1. Chorismate <=> Prephenate (R01715, EC 5.4.99.5). Catalysed by chorismate mutase / prephenate dehydratase: pheA (H4W19_05190).
2. Prephenate <=> Phenylpyruvate. Prephenate <=> Phenylpyruvate + H2O + CO2 (R01373, EC 4.2.1.51). Catalysed by chorismate mutase / prephenate dehydratase: pheA.
3. Phenylpyruvate <=> L-Phenylalanine. L-Phenylalanine + 2-Oxoglutarate <=> Phenylpyruvate + L-Glutamate (R00694, EC 2.6.1.1, 2.6.1.57, 2.6.1.9). Catalysed by aspartate aminotransferase: H4W19_18125; histidinol-phosphate aminotransferase: H4W19_02525; aromatic-amino-acid transaminase: H4W19_05845.

## Proline biosynthesis, glutamate => proline (module M00015, complete in this genome)
1. L-Glutamate <=> L-Glutamyl 5-phosphate. ATP + L-Glutamate <=> ADP + L-Glutamyl 5-phosphate (R00239, EC 2.7.2.11). Catalysed by glutamate 5-kinase: proB (H4W19_02470).
2. L-Glutamyl 5-phosphate <=> L-Glutamate 5-semialdehyde. L-Glutamate 5-semialdehyde + Orthophosphate + NADP+ <=> L-Glutamyl 5-phosphate + NADPH + H+ (R03313, EC 1.2.1.41). Catalysed by glutamate-5-semialdehyde dehydrogenase: H4W19_02475.
3. L-Glutamate 5-semialdehyde <=> (S)-1-Pyrroline-5-carboxylate. L-Glutamate 5-semialdehyde <=> (S)-1-Pyrroline-5-carboxylate + H2O (R03314). Non-enzymatic.
4. (S)-1-Pyrroline-5-carboxylate <=> L-Proline. L-Proline + NADP+ <=> (S)-1-Pyrroline-5-carboxylate + NADPH + H+ (R01251, EC 1.5.1.2). Catalysed by pyrroline-5-carboxylate reductase: H4W19_09065.

## UDP-Glc biosynthesis, Glc => UDP-Glc (module M00549, complete in this genome)
1. alpha-D-Glucose <=> alpha-D-Glucose 6-phosphate. Reaction R01786 (H4W19_04655, glk, H4W19_14190, H4W19_15305), as in step 1 of module M00001.
2. alpha-D-Glucose 6-phosphate <=> D-Glucose 1-phosphate. D-Glucose 1-phosphate <=> alpha-D-Glucose 6-phosphate (R00959, EC 5.4.2.2). Catalysed by phosphomannomutase / phosphoglucomutase: H4W19_14965.
3. D-Glucose 1-phosphate <=> UDP-glucose. UTP + D-Glucose 1-phosphate <=> Diphosphate + UDP-glucose (R00289, EC 2.7.7.9). Catalysed by UTP--glucose-1-phosphate uridylyltransferase: galU (H4W19_04955).

## Phosphatidylethanolamine (PE) biosynthesis, PA => PS => PE (module M00093, complete in this genome)
1. Phosphatidate <=> CDP-diacylglycerol. CTP + Phosphatidate <=> Diphosphate + CDP-diacylglycerol (R01799, EC 2.7.7.41). Catalysed by phosphatidate cytidylyltransferase: H4W19_07800, H4W19_16780.
2. CDP-diacylglycerol <=> Phosphatidylserine. CDP-diacylglycerol + L-Serine <=> CMP + Phosphatidylserine (R01800, EC 2.7.8.8). Catalysed by CDP-diacylglycerol---serine O-phosphatidyltransferase: H4W19_06585, pssA (H4W19_16555).
3. Phosphatidylserine <=> Phosphatidylethanolamine. Phosphatidylserine <=> Phosphatidylethanolamine + CO2 (R02055, EC 4.1.1.65). Catalysed by phosphatidylserine decarboxylase: psd (H4W19_06860).

## GDP-Man biosynthesis, Fru-6P => GDP-Man (module M01000, complete in this genome)
1. D-Fructose 6-phosphate <=> D-Mannose 6-phosphate. D-Mannose 6-phosphate <=> D-Fructose 6-phosphate (R00772, EC 5.3.1.8). Catalysed by mannose-1-phosphate guanylyltransferase / mannose-6-phosphate isomerase: H4W19_08825.
2. D-Mannose 6-phosphate <=> D-Mannose 1-phosphate (R01818, EC 5.4.2.8). Catalysed by phosphomannomutase / phosphoglucomutase: H4W19_14965.
3. D-Mannose 1-phosphate <=> GDP-mannose. GTP + D-Mannose 1-phosphate <=> Diphosphate + GDP-mannose (R00885, EC 2.7.7.13). Catalysed by mannose-1-phosphate guanylyltransferase / mannose-6-phosphate isomerase: H4W19_08825.

## Glutathione biosynthesis, glutamate => glutathione (module M00118, complete in this genome)
1. L-Glutamate <=> gamma-L-Glutamyl-L-cysteine. ATP + L-Glutamate + L-Cysteine <=> ADP + Orthophosphate + gamma-L-Glutamyl-L-cysteine (R00894, EC 6.3.2.2). Catalysed by glutamate---cysteine ligase: H4W19_14320; glutamate---cysteine ligase / carboxylate-amine ligase: H4W19_00510.
2. gamma-L-Glutamyl-L-cysteine <=> Glutathione. ATP + gamma-L-Glutamyl-L-cysteine + Glycine <=> ADP + Orthophosphate + Glutathione (R00497, EC 6.3.2.3). Catalysed by glutathione synthase: gshB (H4W19_17295).

## Proline degradation, proline => glutamate (module M00970, complete in this genome)
1. L-Proline <=> (S)-1-Pyrroline-5-carboxylate. L-Proline + Quinone <=> (S)-1-Pyrroline-5-carboxylate + Hydroquinone (R01253, EC 1.5.5.2). Catalysed by RHH-type transcriptional regulator, proline utilization regulon repressor / proline dehydrogenase / delta 1-pyrroline-5-carboxylate dehydrogenase: putA (H4W19_14035).
2. (S)-1-Pyrroline-5-carboxylate <=> L-Glutamate 5-semialdehyde. L-Glutamate 5-semialdehyde <=> (S)-1-Pyrroline-5-carboxylate + H2O (R03314). Non-enzymatic.
3. L-Glutamate 5-semialdehyde <=> L-Glutamate. L-Glutamate 5-semialdehyde + NADP+ + H2O <=> L-Glutamate + NADPH + H+ (R13148, EC 1.2.1.88). Catalysed by RHH-type transcriptional regulator, proline utilization regulon repressor / proline dehydrogenase / delta 1-pyrroline-5-carboxylate dehydrogenase: putA.

## UDP-GlcA/GalA biosynthesis, UDP-Glc => UDP-GlcA => UDP-GalA (module M00999, complete in this genome)
1. UDP-glucose <=> UDP-glucuronate. UDP-glucose + H2O + 2 NAD+ <=> UDP-glucuronate + 2 NADH + 2 H+ (R00286, EC 1.1.1.22). Catalysed by UDPglucose 6-dehydrogenase: H4W19_03175.
2. UDP-glucuronate <=> UDP-D-galacturonate (R01385, EC 5.1.3.6). Catalysed by UDP-glucuronate 4-epimerase: H4W19_07145.

## KDO2-lipid A biosynthesis, Raetz pathway, LpxL-LpxM type (module M00060, partly present)
1. UDP-N-acetyl-alpha-D-glucosamine <=> UDP-3-O-(3-hydroxytetradecanoyl)-N-acetylglucosamine. (3R)-3-Hydroxytetradecanoyl-[acyl-carrier protein] + UDP-N-acetyl-alpha-D-glucosamine <=> Acyl-carrier protein + UDP-3-O-(3-hydroxytetradecanoyl)-N-acetylglucosamine (R04567, EC 2.3.1.129). Catalysed by UDP-N-acetylglucosamine acyltransferase: lpxA (H4W19_07830).
2. UDP-3-O-(3-hydroxytetradecanoyl)-N-acetylglucosamine <=> UDP-3-O-(3-hydroxytetradecanoyl)-D-glucosamine. UDP-3-O-(3-hydroxytetradecanoyl)-N-acetylglucosamine + H2O <=> UDP-3-O-(3-hydroxytetradecanoyl)-D-glucosamine + Acetate (R04587, EC 3.5.1.108). Catalysed by UDP-3-O-[3-hydroxymyristoyl] N-acetylglucosamine deacetylase: H4W19_09385.
3. UDP-3-O-(3-hydroxytetradecanoyl)-D-glucosamine <=> UDP-2,3-bis(3-hydroxytetradecanoyl)glucosamine. UDP-3-O-(3-hydroxytetradecanoyl)-D-glucosamine + (3R)-3-Hydroxytetradecanoyl-[acyl-carrier protein] <=> UDP-2,3-bis(3-hydroxytetradecanoyl)glucosamine + Acyl-carrier protein (R04550, EC 2.3.1.191). Catalysed by UDP-3-O-[3-hydroxymyristoyl] glucosamine N-acyltransferase: lpxD (H4W19_07820).
4. UDP-2,3-bis(3-hydroxytetradecanoyl)glucosamine <=> Lipid X. UDP-2,3-bis(3-hydroxytetradecanoyl)glucosamine + H2O <=> UMP + Lipid X (R04549, EC 3.6.1.54). Catalysed by UDP-2,3-diacylglucosamine hydrolase: lpxH (H4W19_18320).
5. UDP-2,3-bis(3-hydroxytetradecanoyl)glucosamine + Lipid X <=> Lipid A disaccharide. UDP-2,3-bis(3-hydroxytetradecanoyl)glucosamine + Lipid X <=> UDP + Lipid A disaccharide (R04606, EC 2.4.1.182). Catalysed by lipid-A-disaccharide synthase: lpxB (H4W19_07835).
6. Lipid A disaccharide <=> 2,3,2'3'-Tetrakis(3-hydroxytetradecanoyl)-D-glucosaminyl-1,6-beta-D-glucosamine 1,4'-bisphosphate. ATP + Lipid A disaccharide <=> ADP + 2,3,2'3'-Tetrakis(3-hydroxytetradecanoyl)-D-glucosaminyl-1,6-beta-D-glucosamine 1,4'-bisphosphate (R04657, EC 2.7.1.130). Catalysed by tetraacyldisaccharide 4'-kinase: H4W19_06070.
7. 2,3,2'3'-Tetrakis(3-hydroxytetradecanoyl)-D-glucosaminyl-1,6-beta-D-glucosamine 1,4'-bisphosphate <=> 3-Deoxy-D-manno-octulosonyl-lipid IV(A). 2,3,2'3'-Tetrakis(3-hydroxytetradecanoyl)-D-glucosaminyl-1,6-beta-D-glucosamine 1,4'-bisphosphate + CMP-3-deoxy-D-manno-octulosonate <=> 3-Deoxy-D-manno-octulosonyl-lipid IV(A) + CMP (R04658, EC 2.4.99.12). Catalysed by 3-deoxy-D-manno-octulosonic-acid transferase: waaA (H4W19_15645).
8. 3-Deoxy-D-manno-octulosonyl-lipid IV(A) <=> KDO2-lipid IVA. 3-Deoxy-D-manno-octulosonyl-lipid IV(A) + CMP-3-deoxy-D-manno-octulosonate <=> KDO2-lipid IVA + CMP (R05074, EC 2.4.99.13). Catalysed by 3-deoxy-D-manno-octulosonic-acid transferase: waaA.
9. KDO2-lipid IVA <=> Lauroyl-KDO2-lipid IV(A). Dodecanoyl-[acyl-carrier protein] + KDO2-lipid IVA <=> Lauroyl-KDO2-lipid IV(A) + Acyl-carrier protein (R05146, EC 2.3.1.241). Catalysed by Kdo2-lipid IVA lauroyltransferase/acyltransferase: H4W19_15255, H4W19_15635, lpxL (H4W19_15640).
10. Lauroyl-KDO2-lipid IV(A) <=> KDO2-lipid A. Reaction R05075. No gene is listed for this step.

## Reductive citrate cycle (Arnon-Buchanan cycle) (module M00173, partly present)
1. Acetyl-CoA <=> Pyruvate. Reaction R01196 or R10866. No gene is listed for this step.
2. Pyruvate <=> Phosphoenolpyruvate. ATP + Pyruvate + H2O <=> AMP + Phosphoenolpyruvate + Orthophosphate (R00199, EC 2.7.9.2). Catalysed by pyruvate, water dikinase: ppsA (H4W19_04810).
3. Phosphoenolpyruvate <=> Oxaloacetate. Orthophosphate + Oxaloacetate <=> H2O + Phosphoenolpyruvate + CO2 (R00345, EC 4.1.1.31). Catalysed by phosphoenolpyruvate carboxylase: ppc (H4W19_16770).
4. Oxaloacetate <=> (S)-Malate. Reaction R00342 (H4W19_18130), as in step 10 of module M00009.
5. (S)-Malate <=> Fumarate. Reaction R01082 (H4W19_06280, H4W19_03120), as in step 9 of module M00009.
6. Fumarate <=> Succinate. Reaction R02164 (H4W19_06160, H4W19_06155, sdhC, sdhD), as in step 8 of module M00009.
7. Succinate <=> Succinyl-CoA. Reaction R00405 (sucD, sucC), as in step 7 of module M00009.
8. Succinyl-CoA <=> 2-Oxoglutarate. Reaction R01197. No gene is listed for this step.
9. 2-Oxoglutarate <=> Isocitrate. Reaction R00267 (H4W19_12995), as in step 3 of module M00009.
10. Isocitrate <=> cis-Aconitate. Reaction R01900 (acnA, acnB), as in step 2 of module M00009.
11. cis-Aconitate <=> Citrate. Reaction R01325 (acnA, acnB), as in step 2 of module M00009.
12. Citrate <=> (3S)-Citryl-CoA. Reaction R01322. No gene is listed for this step.
13. (3S)-Citryl-CoA <=> Oxaloacetate + Acetyl-CoA. Reaction R00354. No gene is listed for this step.

## Ubiquinone biosynthesis, prokaryotes, chorismate (+ polyprenyl-PP) => ubiquinol (module M00117, partly present)
1. Chorismate <=> 4-Hydroxybenzoate. 4-Hydroxybenzoate + Pyruvate <=> Chorismate (R01302, EC 4.1.3.40). Catalysed by chorismate lyase / 3-hydroxybenzoate synthase: H4W19_12065.
2. 4-Hydroxybenzoate + all-trans-Polyprenyl diphosphate <=> 4-Hydroxy-3-polyprenylbenzoate. all-trans-Polyprenyl diphosphate + 4-Hydroxybenzoate <=> 4-Hydroxy-3-polyprenylbenzoate + Diphosphate (R05000, EC 2.5.1.39). Catalysed by 4-hydroxybenzoate polyprenyltransferase: ubiA (H4W19_12520).
3. 4-Hydroxy-3-polyprenylbenzoate <=> 2-Polyprenylphenol. 2-Polyprenylphenol + CO2 <=> 4-Hydroxy-3-polyprenylbenzoate (R04985, EC 4.1.1.98). Catalysed by 4-hydroxy-3-polyprenylbenzoate decarboxylase: H4W19_03905.
4. 2-Polyprenylphenol <=> 2-Polyprenyl-6-hydroxyphenol. Reaction R08768. No gene is listed for this step.
5. 2-Polyprenyl-6-hydroxyphenol <=> 2-Polyprenyl-6-methoxyphenol. 2-Polyprenyl-6-hydroxyphenol + S-Adenosyl-L-methionine <=> 2-Polyprenyl-6-methoxyphenol + S-Adenosyl-L-homocysteine (R08769, EC 2.1.1.222). Catalysed by 2-polyprenyl-6-hydroxyphenyl methylase / 3-demethylubiquinone-9 3-methyltransferase: ubiG (H4W19_02370).
6. 2-Polyprenyl-6-methoxyphenol <=> 2-Methoxy-6-all-trans-polyprenyl-1,4-benzoquinol. 2-Polyprenyl-6-methoxyphenol + Oxygen <=> 2-Methoxy-6-all-trans-polyprenyl-1,4-benzoquinol + H2O (R12658, EC 1.14.13.-). Catalysed by 2-octaprenyl-6-methoxyphenol hydroxylase: ubiH (H4W19_17505).
7. 2-Methoxy-6-all-trans-polyprenyl-1,4-benzoquinol <=> 5-Methoxy-2-methyl-3-(all-trans-polyprenyl)benzene-1,4-diol. S-Adenosyl-L-methionine + 2-Methoxy-6-all-trans-polyprenyl-1,4-benzoquinol <=> S-Adenosyl-L-homocysteine + 5-Methoxy-2-methyl-3-(all-trans-polyprenyl)benzene-1,4-diol (R09737, EC 2.1.1.201). Catalysed by demethylmenaquinone methyltransferase / 2-methoxy-6-polyprenyl-1,4-benzoquinol methylase: ubiE (H4W19_15500).
8. 5-Methoxy-2-methyl-3-(all-trans-polyprenyl)benzene-1,4-diol <=> 3-Demethylubiquinol. 5-Methoxy-2-methyl-3-(all-trans-polyprenyl)benzene-1,4-diol + Reduced acceptor + Oxygen <=> 3-Demethylubiquinol + Acceptor + H2O (R12067, EC 1.14.99.60). Catalysed by 3-demethoxyubiquinol 3-hydroxylase: H4W19_17510; 3-demethoxyubiquinol 3-hydroxylase: H4W19_07445, coq7 (H4W19_16365).
9. 3-Demethylubiquinol <=> Ubiquinol. S-Adenosyl-L-methionine + 3-Demethylubiquinol <=> S-Adenosyl-L-homocysteine + Ubiquinol (R12657, EC 2.1.1.64). Catalysed by 2-polyprenyl-6-hydroxyphenyl methylase / 3-demethylubiquinone-9 3-methyltransferase: ubiG.

## Methionine biosynthesis, aspartate => homoserine => methionine (module M00017, partly present)
1. L-Aspartate <=> 4-Phospho-L-aspartate. Reaction R00480 (thrA, H4W19_08640), as in step 1 of module M00016.
2. 4-Phospho-L-aspartate <=> L-Aspartate 4-semialdehyde. Reaction R02291 (H4W19_06835), as in step 2 of module M00016.
3. L-Aspartate 4-semialdehyde <=> L-Homoserine. Reaction R01773 (H4W19_09175, thrA), as in step 3 of module M00018. Alternatively: Reaction R01775 (H4W19_09175, thrA), as in step 3 of module M00018.
4. L-Homoserine <=> O-Succinyl-L-homoserine. Succinyl-CoA + L-Homoserine <=> CoA + O-Succinyl-L-homoserine (R01777, EC 2.3.1.46). Catalysed by homoserine O-acetyltransferase/O-succinyltransferase: H4W19_06405, H4W19_09185.
5. O-Succinyl-L-homoserine <=> L-Cystathionine. O-Succinyl-L-homoserine + L-Cysteine <=> L-Cystathionine + Succinate (R03260, EC 2.5.1.48). Catalysed by cystathionine gamma-synthase: H4W19_09180.
6. From the product of step 3: L-Homoserine <=> O-Phospho-L-homoserine. Reaction R01771 (H4W19_02165), as in step 4 of module M00018.
7. O-Phospho-L-homoserine <=> L-Cystathionine. Reaction R13363. No gene is listed for this step.
8. L-Cystathionine <=> L-Homocysteine. Reaction R01286. No gene is listed for this step.
9. L-Homocysteine <=> L-Methionine. 5-Methyltetrahydrofolate + L-Homocysteine <=> Tetrahydrofolate + L-Methionine (R00946, EC 2.1.1.13). Catalysed by 5-methyltetrahydrofolate--homocysteine methyltransferase: metH (H4W19_03200), H4W19_03205.

## C5 isoprenoid biosynthesis, non-mevalonate pathway (module M00096, partly present)
1. D-Glyceraldehyde 3-phosphate + Pyruvate <=> 1-Deoxy-D-xylulose 5-phosphate. Pyruvate + D-Glyceraldehyde 3-phosphate <=> 1-Deoxy-D-xylulose 5-phosphate + CO2 (R05636, EC 2.2.1.7). Catalysed by 1-deoxy-D-xylulose-5-phosphate synthase: dxs (H4W19_08280).
2. 1-Deoxy-D-xylulose 5-phosphate <=> 2-C-Methyl-D-erythritol 4-phosphate. 2-C-Methyl-D-erythritol 4-phosphate + NADP+ <=> 1-Deoxy-D-xylulose 5-phosphate + NADPH + H+ (R05688, EC 1.1.1.267). Catalysed by 1-deoxy-D-xylulose-5-phosphate reductoisomerase: H4W19_07805.
3. 2-C-Methyl-D-erythritol 4-phosphate <=> 4-(Cytidine 5'-diphospho)-2-C-methyl-D-erythritol. 2-C-Methyl-D-erythritol 4-phosphate + CTP <=> 4-(Cytidine 5'-diphospho)-2-C-methyl-D-erythritol + Diphosphate (R05633, EC 2.7.7.60). Catalysed by 2-C-methyl-D-erythritol 4-phosphate cytidylyltransferase: H4W19_00550.
4. 4-(Cytidine 5'-diphospho)-2-C-methyl-D-erythritol <=> 2-Phospho-4-(cytidine 5'-diphospho)-2-C-methyl-D-erythritol. 4-(Cytidine 5'-diphospho)-2-C-methyl-D-erythritol + ATP <=> 2-Phospho-4-(cytidine 5'-diphospho)-2-C-methyl-D-erythritol + ADP (R05634, EC 2.7.1.148). Catalysed by 4-diphosphocytidyl-2-C-methyl-D-erythritol kinase: ispE (H4W19_17840).
5. 2-Phospho-4-(cytidine 5'-diphospho)-2-C-methyl-D-erythritol <=> 2-C-Methyl-D-erythritol 2,4-cyclodiphosphate. 2-Phospho-4-(cytidine 5'-diphospho)-2-C-methyl-D-erythritol <=> 2-C-Methyl-D-erythritol 2,4-cyclodiphosphate + CMP (R05637, EC 4.6.1.12). Catalysed by 2-C-methyl-D-erythritol 2,4-cyclodiphosphate synthase: ispF (H4W19_00555).
6. 2-C-Methyl-D-erythritol 2,4-cyclodiphosphate <=> 1-Hydroxy-2-methyl-2-butenyl 4-diphosphate. 2-C-Methyl-D-erythritol 2,4-cyclodiphosphate + 2 Reduced ferredoxin <=> 1-Hydroxy-2-methyl-2-butenyl 4-diphosphate + H2O + 2 Oxidized ferredoxin (R08689, EC 1.17.7.1). Catalysed by (E)-4-hydroxy-3-methylbut-2-enyl-diphosphate synthase: ispG (H4W19_02095). Alternatively: 1-Hydroxy-2-methyl-2-butenyl 4-diphosphate + H2O + Oxidized flavodoxin <=> 2-C-Methyl-D-erythritol 2,4-cyclodiphosphate + Reduced flavodoxin (R10859, EC 1.17.7.3). Catalysed by (E)-4-hydroxy-3-methylbut-2-enyl-diphosphate synthase: ispG.
7. 1-Hydroxy-2-methyl-2-butenyl 4-diphosphate <=> Isopentenyl diphosphate. 1-Hydroxy-2-methyl-2-butenyl 4-diphosphate + 2 Reduced ferredoxin + 2 H+ <=> Isopentenyl diphosphate + 2 Oxidized ferredoxin + H2O (R05884, EC 1.17.7.4). Catalysed by 4-hydroxy-3-methylbut-2-en-1-yl diphosphate reductase: ispH (H4W19_07510).
8. Isopentenyl diphosphate <=> Dimethylallyl diphosphate. Reaction R01123. No gene is listed for this step.

## Pimeloyl-ACP biosynthesis, BioC-BioH pathway, malonyl-ACP => pimeloyl-ACP (module M00572, partly present)
1. Malonyl-[acyl-carrier protein] <=> Malonyl-[acp] methyl ester. S-Adenosyl-L-methionine + Malonyl-[acyl-carrier protein] <=> S-Adenosyl-L-homocysteine + Malonyl-[acp] methyl ester (R09543, EC 2.1.1.197). Catalysed by malonyl-CoA O-methyltransferase: bioC (H4W19_12495).
2. Malonyl-[acp] methyl ester <=> 3-Ketoglutaryl-[acp] methyl ester. Malonyl-[acp] methyl ester + Malonyl-[acyl-carrier protein] <=> 3-Ketoglutaryl-[acp] methyl ester + CO2 + Acyl-carrier protein (R10115, EC 2.3.1.179, 2.3.1.41). Catalysed by 3-oxoacyl-[acyl-carrier-protein] synthase I: H4W19_04710, fabB; 3-oxoacyl-[acyl-carrier-protein] synthase II: fabF, H4W19_04695.
3. 3-Ketoglutaryl-[acp] methyl ester <=> 3-Hydroxyglutaryl-[acp] methyl ester. 3-Ketoglutaryl-[acp] methyl ester + NADPH + H+ <=> 3-Hydroxyglutaryl-[acp] methyl ester + NADP+ (R10116, EC 1.1.1.100). Catalysed by 3-oxoacyl-[acyl-carrier protein] reductase: fabG, H4W19_03345.
4. 3-Hydroxyglutaryl-[acp] methyl ester <=> Enoylglutaryl-[acp] methyl ester. 3-Hydroxyglutaryl-[acp] methyl ester <=> Enoylglutaryl-[acp] methyl ester + H2O (R10117, EC 4.2.1.59). Catalysed by 3-hydroxyacyl-[acyl-carrier-protein] dehydratase: fabZ.
5. Enoylglutaryl-[acp] methyl ester <=> Glutaryl-[acp] methyl ester. Reaction R10118. No gene is listed for this step.
6. Glutaryl-[acp] methyl ester <=> 3-Ketopimeloyl-[acp] methyl ester. Glutaryl-[acp] methyl ester + Malonyl-[acyl-carrier protein] <=> 3-Ketopimeloyl-[acp] methyl ester + CO2 + Acyl-carrier protein (R10119, EC 2.3.1.179, 2.3.1.41). Catalysed by 3-oxoacyl-[acyl-carrier-protein] synthase I: H4W19_04710, fabB; 3-oxoacyl-[acyl-carrier-protein] synthase II: fabF, H4W19_04695.
7. 3-Ketopimeloyl-[acp] methyl ester <=> 3-Hydroxypimeloyl-[acp] methyl ester. 3-Ketopimeloyl-[acp] methyl ester + NADPH + H+ <=> 3-Hydroxypimeloyl-[acp] methyl ester + NADP+ (R10120, EC 1.1.1.100). Catalysed by 3-oxoacyl-[acyl-carrier protein] reductase: fabG, H4W19_03345.
8. 3-Hydroxypimeloyl-[acp] methyl ester <=> Enoylpimeloyl-[acp] methyl ester. 3-Hydroxypimeloyl-[acp] methyl ester <=> Enoylpimeloyl-[acp] methyl ester + H2O (R10121, EC 4.2.1.59). Catalysed by 3-hydroxyacyl-[acyl-carrier-protein] dehydratase: fabZ.
9. Enoylpimeloyl-[acp] methyl ester <=> Pimeloyl-[acyl-carrier protein] methyl ester. Reaction R10122. No gene is listed for this step.
10. Pimeloyl-[acyl-carrier protein] methyl ester <=> Pimeloyl-[acyl-carrier protein]. Pimeloyl-[acyl-carrier protein] methyl ester + H2O <=> Pimeloyl-[acyl-carrier protein] + Methanol (R09725, EC 3.1.1.85). Catalysed by pimeloyl-[acyl-carrier protein] methyl ester esterase: bioH (H4W19_12500).

## Ubiquinone biosynthesis, O2-independent, prokaryotes, chorismate (+ polyprenyl-PP) => ubiquinol (module M00989, partly present)
1. Chorismate <=> 4-Hydroxybenzoate. Reaction R01302 (H4W19_12065), as in step 1 of module M00117.
2. 4-Hydroxybenzoate + all-trans-Polyprenyl diphosphate <=> 4-Hydroxy-3-polyprenylbenzoate. Reaction R05000 (ubiA), as in step 2 of module M00117.
3. 4-Hydroxy-3-polyprenylbenzoate <=> 2-Polyprenylphenol. Reaction R04985 (H4W19_03905), as in step 3 of module M00117.
4. 2-Polyprenylphenol <=> 2-Polyprenyl-6-hydroxyphenol. 2-Polyprenylphenol + Prephenate + Acceptor <=> 2-Polyprenyl-6-hydroxyphenol + Phenylpyruvate + CO2 + Reduced acceptor (R13439, EC 1.97.1.15). Catalysed by 2-(all-trans-polyprenyl)phenol 6-hydroxylase (prephenate) UbiU: H4W19_03910; 2-(all-trans-polyprenyl)phenol 6-hydroxylase (prephenate) UbiV: H4W19_03915.
5. 2-Polyprenyl-6-hydroxyphenol <=> 2-Polyprenyl-6-methoxyphenol. Reaction R08769 (ubiG), as in step 5 of module M00117.
6. 2-Polyprenyl-6-methoxyphenol <=> 2-Methoxy-6-all-trans-polyprenyl-1,4-benzoquinol. 2-Polyprenyl-6-methoxyphenol + Prephenate + Acceptor <=> 2-Methoxy-6-all-trans-polyprenyl-1,4-benzoquinol + Phenylpyruvate + CO2 + Reduced acceptor (R13440, EC 1.97.1.15). Catalysed by 2-(all-trans-polyprenyl)phenol 6-hydroxylase (prephenate) UbiU: H4W19_03910; 2-(all-trans-polyprenyl)phenol 6-hydroxylase (prephenate) UbiV: H4W19_03915.
7. 2-Methoxy-6-all-trans-polyprenyl-1,4-benzoquinol <=> 5-Methoxy-2-methyl-3-(all-trans-polyprenyl)benzene-1,4-diol. Reaction R09737 (ubiE), as in step 7 of module M00117.
8. 5-Methoxy-2-methyl-3-(all-trans-polyprenyl)benzene-1,4-diol <=> 3-Demethylubiquinol. 5-Methoxy-2-methyl-3-(all-trans-polyprenyl)benzene-1,4-diol + Prephenate + Acceptor <=> 3-Demethylubiquinol + Phenylpyruvate + CO2 + Reduced acceptor (R13441, EC 1.97.1.15). Catalysed by 2-(all-trans-polyprenyl)phenol 6-hydroxylase (prephenate) UbiU: H4W19_03910; 2-(all-trans-polyprenyl)phenol 6-hydroxylase (prephenate) UbiV: H4W19_03915.
